Model Exported from COBRA Toolbox (emilpaulitz/PCM): MetaCyc:L-threonine biosynthesis
Organism: an organism or community that the file does not name
3 reactions and 3 genes.

reaction | equation | compartment | EC | gene rule | PMID
H-Ser kinase | Adenosine 5-triphosphate + Homoserine + 0.216762 prot_G00448 -> Adenosine 5-diphosphate + H+, proton + O-Phosphohomoserine | chloroplast | 2.7.1.39 | ATTanz_1_2G17570 | -
O-phospho-L-homoserine phosphate-lyase (adding water;L-threonine-forming) | H2O, water + O-Phosphohomoserine + 3.77722 prot_G00138 -> Orthophosphate + L-Threonine | chloroplast | 4.2.3.1 | ATTanz_1_1G64710 | -
O-phospho-L-homoserine phosphate-lyase (adding water;L-threonine-forming) | H2O, water + O-Phosphohomoserine + 3.83048 prot_G00973 -> Orthophosphate + L-Threonine | chloroplast | 4.2.3.1 | ATTanz_1_4G37030 | -

Genes: ATTanz_1_2G17570, ATTanz_1_1G64710, ATTanz_1_4G37030